Cardiolipin Biosynthesis CL(a-13:0/a-17:0/18:2(9Z,11Z)/i-13:0)[rac] (PW371923)

Organism: Homo sapiens
Category: Metabolic

Description:
Cardiolipin (CL) is an important component of the inner mitochondrial membrane where it constitutes about 20% of the total lipid composition. It is essential for the optimal function of numerous enzymes that are involved in mitochondrial energy metabolism (Wikipedia). Cardiolipin biosynthesis occurs mainly in the mitochondria, but there also exists an alternative synthesis route for CDP-diacylglycerol that takes place in the endoplasmic reticulum. This second route may supplement this pathway. All membrane-localized enzymes are coloured dark green in the image. First, dihydroxyacetone phosphate (or glycerone phosphate) from glycolysis is used by the cytosolic enzyme glycerol-3-phosphate dehydrogenase [NAD(+)] to synthesize sn-glycerol 3-phosphate. Second, the mitochondrial outer membrane enzyme glycerol-3-phosphate acyltransferase esterifies an acyl-group to the sn-1 position of sn-glycerol 3-phosphate to form 1-acyl-sn-glycerol 3-phosphate (lysophosphatidic acid or LPA). Third, the enzyme 1-acyl-sn-glycerol-3-phosphate acyltransferase converts LPA into phosphatidic acid (PA or 1,2-diacyl-sn-glycerol 3-phosphate) by esterifying an acyl-group to the sn-2 position of the glycerol backbone. PA is then transferred to the inner mitochondrial membrane to continue cardiolipin synthesis. Fourth, magnesium-dependent phosphatidate cytidylyltransferase catalyzes the conversion of PA into CDP-diacylglycerol. Fifth, CDP-diacylglycerol--glycerol-3-phosphate 3-phosphatidyltransferase synthesizes phosphatidylglycerophosphate (PGP). Sixth, phosphatidylglycerophosphatase and protein-tyrosine phosphatase dephosphorylates PGP to form phosphatidylglycerol (PG). Last, cardiolipin synthase catalyzes the synthesis of cardiolipin by transferring a phosphatidyl group from a second CDP-diacylglycerol to PG. It requires a divalent metal cation cofactor.

Reactions among these elements:
1. Dihydroxyacetone phosphate + NADH => Glycerol 3-phosphate + NAD; enzyme: Glycerol-3-phosphate dehydrogenase [NAD(+)], cytoplasmic (GPD1)
2. Anteisotridecanoyl-CoA + Glycerol 3-phosphate => Coenzyme A + LysoPA(a-13:0/0:0); enzyme: Glycerol-3-phosphate acyltransferase (GPAM)
3. LysoPA(a-13:0/0:0) + Anteisoheptadecanoyl-CoA => PA(a-13:0/a-17:0) + Coenzyme A; enzyme: 1-Acyl-sn-glycerol-3-phosphate acyltransferase epsilon (AGPAT5)
4. Cytidine triphosphate + PA(a-13:0/a-17:0) => Pyrophosphate + CDP-DG(a-13:0/a-17:0); enzyme: Phosphatidate cytidylyltransferase 2 (CDS2)
5. CDP-DG(a-13:0/a-17:0) + Glycerol 3-phosphate => PGP(a-13:0/a-17:0) + Cytidine monophosphate; enzyme: CDP-diacylglycerol--glycerol-3-phosphate 3-phosphatidyltransferase, mitochondrial (PGS1)

Proteins:
Glycerol-3-phosphate dehydrogenase [NAD(+)], cytoplasmic (GPD1, P21695); 1-Acyl-sn-glycerol-3-phosphate acyltransferase epsilon (AGPAT5, Q9NUQ2); Phosphatidate cytidylyltransferase 2 (CDS2, O95674); CDP-diacylglycerol--glycerol-3-phosphate 3-phosphatidyltransferase, mitochondrial (PGS1, Q32NB8); Phosphatidylglycerophosphatase and protein-tyrosine phosphatase 1 (PTPMT1, Q8WUK0); Cardiolipin synthase (CRLS1, Q9UJA2); Glycerol-3-phosphate acyltransferase

Genes in the diagram:
GPAM

Metabolites:
Anteisoheptadecanoyl-CoA; Anteisotridecanoyl-CoA; CDP-DG(18:2(9Z,11Z)/i-13:0); CDP-DG(a-13:0/a-17:0); Coenzyme A; Cytidine monophosphate; Cytidine triphosphate; Dihydroxyacetone phosphate; Glycerol 3-phosphate; Hydrogen Ion; LysoPA(a-13:0/0:0); NAD; NADH; PA(a-13:0/a-17:0); PG(16:0/16:0); PGP(a-13:0/a-17:0); Phosphate; Pyrophosphate; Water

References:
PMID 16678169, PMID 21173190, PMID 22409430, PMID 16460752